Transport [c, gm] in Saccharomyces cerevisiae S288C
Subsystem of The Consensus Genome-Scale Metabolic Model of Yeast (hongzhonglu/digital_cell_course), a genome-scale metabolic model of Saccharomyces cerevisiae S288C. It holds 6 reactions.

1. H2O transport, cytoplasm-Golgi membrane
   H2O [cytoplasm] <-> H2O [Golgi membrane]

2. phosphate transport, cytoplasm-Golgi membrane
   phosphate [cytoplasm] <-> phosphate [Golgi membrane]

3. H+ transport, cytoplasm-Golgi membrane
   H+ [cytoplasm] <-> H+ [Golgi membrane]

4. carbon dioxide transport, cytoplasm-Golgi membrane
   CO2 [cytoplasm] <-> CO2 [Golgi membrane]

5. ATP transport, cytoplasm-Golgi membrane
   ATP [cytoplasm] <-> ATP [Golgi membrane]

6. ADP transport, cytoplasm-Golgi membrane
   ADP [cytoplasm] <-> ADP [Golgi membrane]